Pentose and glucuronate interconversions in Escherichia coli TW09109
Subsystem of AGORA2 Escherichia coli TW09109, a genome-scale metabolic model of Escherichia coli TW09109, version 2.01. It holds 14 reactions and 15 genes.

reaction | equation | compartment | EC | gene rule | PMID
arabinose-5-phosphate isomerase | D-ribulose 5-phosphate(2-) <=> D-Arabinose 5-phosphate | cytosol | 5.3.1.13 | ECTW09109_RS05365 | -
altronate hydrolase | D-Altronate => 2-Dehydro-3-deoxy-D-gluconate + H2O | cytosol | 4.2.1.7 | ECTW09109_RS05895 | -
2-dehydro-3-deoxygluconokinase | 2-Dehydro-3-deoxy-D-gluconate + ATP => 2-Dehydro-3-deoxy-D-gluconate 6-phosphate + ADP + H+ | cytosol | 2.7.1.178, 2.7.1.45 | ECTW09109_RS03515 | -
L-arabinose isomerase | L-arabinose <=> L-Ribulose | cytosol | 5.3.1.4 | ECTW09109_RS24035 | -
glucuronate isomerase (D-glucuronate) | D-glucuronate <=> D-Fructuronate | cytosol | 5.3.1.12 | ECTW09109_RS05890 | -
Mannonate oxidoreductase | D-Mannonate + NAD+ <=> D-Fructuronate + H+ + NADH | cytosol | 1.1.1.57 | ECTW09109_RS24730 or ECTW09109_RS14745 | -
glucuronate isomerase (D-galacturonate) | D-Galacturonate <=> D-Tagaturonate | cytosol | 5.3.1.12 | ECTW09109_RS05890 | -
tagaturonate reductase | D-Altronate + NAD+ <=> H+ + NADH + D-Tagaturonate | cytosol | 1.1.1.58 | ECTW09109_RS14865 | -
3-keto-L-gulonate 6-phosphate decarboxylase | 3-keto-L-gulonate-6-phosphate + H+ => CO2 + L-Xylulose 5-phosphate | cytosol | 4.1.1.85 | ECTW09109_RS00045 | -
L-ribulose-5-phosphate 3-epimerase | L-Ribulose 5-phosphate <=> L-Xylulose 5-phosphate | cytosol | 5.1.3.22, 5.-.-.- | 1005520.3.4705_38.peg or 1005520.3.5638_37.peg | -
D-mannonate hydrolyase | D-Mannonate => 2-Dehydro-3-deoxy-D-gluconate + H2O | cytosol | 4.2.1.8 | ECTW09109_RS24735 | -
L-ribulose-phosphate 4-epimerase | L-Ribulose 5-phosphate <=> D-xylulose 5-phosphate(2-) | cytosol | 5.1.3.4 | ECTW09109_RS24040 | -
Rhamnulokinase | ATP + L-xylulose <=> ADP + H+ + L-Xylulose 1-phosphate | cytosol | 2.7.1.5 | ECTW09109_RS01255 | -
xylose isomerase | aldehydo-D-xylose <=> D-xylulose | cytosol | 5.3.1.5 | ECTW09109_RS03290 | -